One subsystem of L_lactis_NZ9000 (DriesClose/Validation-PaRMMoSaHN), a genome-scale metabolic model of an organism or community that the file does not name: 3 reactions and 1 gene.

1. S-Adenosyl-L-methionine:ethanolamine-phosphate N-methyltransferase, EC 2.1.1.103
   S-Adenosyl-L-methionine + Phosphoethanolamine <-> H+ + S-Adenosyl-homocysteine + N-Methylethanolamine phosphate  (cytosol)
   Genes: KDHFCO_08450
   KEGG R02037; MetaNetX MNXR105345

2. S-Adenosyl-L-methionine:phosphodimethylethanolamine N-methyltransferase, EC 2.1.1.103
   H+ + S-Adenosyl-homocysteine + Phosphocholine -> S-Adenosyl-L-methionine + Phosphodimethylethanolamine  (cytosol)
   Genes: KDHFCO_08450
   KEGG R06869; MetaNetX MNXR105386

3. S-Adenosyl-L-methionine:methylethanolamine phosphate N-methyltransferase, EC 2.1.1.103
   S-Adenosyl-L-methionine + N-Methylethanolamine phosphate -> H+ + S-Adenosyl-homocysteine + Phosphodimethylethanolamine  (cytosol)
   Genes: KDHFCO_08450
   KEGG R06868; MetaNetX MNXR105385

Subsystem: phosphatidylcholine biosynthesis IV